One subsystem of AGORA2 Salmonella enterica subsp enterica serovar Enteritidis str CDC 2010K 1565, a genome-scale metabolic model of Salmonella enterica subsp enterica serovar Enteritidis str CDC 2010K 1565, version 2.01: 30 reactions and 22 genes.

reaction | equation | compartment | EC | gene rule | PMID
3-deoxy-D-manno-octulosonic-acid 8-phosphate synthease, reversible | D-Arabinose 5-phosphate + H2O + Phosphoenolpyruvate ⇌ 3-Deoxy-D-manno-octulosonate 8-phosphate + phosphate | cytosol | 2.5.1.55 | SEEE1565_RS31400 | -
3-deoxy-manno-octulosonate-8-phosphatase | H2O + 3-Deoxy-D-manno-octulosonate 8-phosphate → 3-Deoxy-D-manno-2-octulosonate + phosphate | cytosol | 3.1.3.45 | SEEE1565_RS35935 | -
3-deoxy-manno-octulosonate cytidylyltransferase | CTP + 3-Deoxy-D-manno-2-octulosonate → CMP-3-deoxy-D-manno-octulosonate + Diphosphate | cytosol | 2.7.7.38 | SEEE1565_RS27530 | -
3-deoxy-D-manno-octulosonic acid transferase | CMP-3-deoxy-D-manno-octulosonate + KDO-lipid IV(A) ⇌ CMP + H+ + KDO(2)-lipid IV(A) | cytosol | 2.4.99.13 | - | -
Endotoxin Synthesis (lauroyl transferase) | Dodecanoyl-ACP (n-C12:0ACP) + KDO(2)-lipid IV(A) → acyl carrier protein + KDO(2)-lipid IV(A) with laurate | cytosol | 2.3.1.- | SEEE1565_RS28475 or SEEE1565_RS38440 | -
Endotoxin Synthesis (myristoyl transferase) | KDO(2)-lipid IV(A) with laurate + Myristoyl-ACP (n-C14:0ACP) → acyl carrier protein + KDO(2)-lipid (A) | cytosol | 2.3.1.- | - | -
heptosyltransferase I (LPS core synthesis) | ADP-L-glycero-D-manno-heptose + KDO(2)-lipid (A) → ADP + H+ + heptosyl-kdo2-lipidA | cytosol | 2.4.1.- | SEEE1565_RS41130 | -
heptosyltransferase II (LPS core synthesis) | ADP-L-glycero-D-manno-heptose + heptosyl-kdo2-lipidA → ADP + H+ + heptosyl-heptosyl-kdo2-lipidA | cytosol | 2.4.1.- | SEEE1565_RS41125 | -
LPS heptose kinase I (LPS core synthesis) | ATP + heptosyl-heptosyl-kdo2-lipidA → ADP + H+ + phospho-heptosyl-heptosyl-kdo2-lipidA | cytosol | 2.7.1.166 | SEEE1565_RS23970 | -
heptosyltransferase III (LPS core synthesis) | ADP-L-glycero-D-manno-heptose + phospho-heptosyl-heptosyl-kdo2-lipidA → ADP + H+ + heptosyl-phospho-heptosyl-heptosyl-kdo2-lipidA | cytosol | 2.4.1.- | SEEE1565_RS23980 | -
LPS heptose kinase II (LPS core synthesis) | ATP + heptosyl-phospho-heptosyl-heptosyl-kdo2-lipidA → ADP + H+ + phospho-heptosyl-phospho-heptosyl-heptosyl-kdo2-lipidA | cytosol | 2.7.1.167 | SEEE1565_RS41150 | -
3-deoxy-D-manno-octulosonic acid transferase III (LPS core biosynthesis) | CMP-3-deoxy-D-manno-octulosonate + phospho-heptosyl-phospho-heptosyl-heptosyl-kdo2-lipidA → CMP + H+ + kdo-phospho-heptosyl-phospho-heptosyl-heptosyl-kdo2-lipidA | cytosol | 2.4.99.12 | SEEE1565_RS41145 | -
rhamnosyltransferase I (LPS core biosynthesis) | dTDP-L-rhamnose + kdo-phospho-heptosyl-phospho-heptosyl-heptosyl-kdo2-lipidA → dTDP + H+ + inner core oligosaccharide lipid A (E coli) | cytosol | 2.4.1.- | - | -
glucosyltransferase I (LPS core synthesis) | inner core oligosaccharide lipid A (E coli) + UDPglucose → glucosyl-inner core oligosaccharide lipid A + H+ + UDP | cytosol | 2.4.1.- | SEEE1565_RS23975 | -
galactosyltransferase I (LPS core synthesis) | glucosyl-inner core oligosaccharide lipid A + UDPglucose → galactosyl-glucosyl-inner core oligosaccharide lipid A + H+ + UDP | cytosol | 2.4.1.- | SEEE1565_RS41165 | -
glucosyltransferase II (LPS core synthesis) | galactosyl-glucosyl-inner core oligosaccharide lipid A + UDPglucose → glucosyl-galactosyl-glucosyl-inner core oligosaccharide lipid A + H+ + UDP | cytosol | 2.4.1.- | - | -
glucosyltransferase III (LPS core synthesis) | glucosyl-galactosyl-glucosyl-inner core oligosaccharide lipid A + UDPglucose → glucosyl-glucosyl-galactosyl-glucosyl-inner core oligosaccharide lipid A + H+ + UDP | cytosol | 2.4.1.- | - | -
heptosyltransferase IV (LPS core synthesis) | ADP-L-glycero-D-manno-heptose + glucosyl-glucosyl-galactosyl-glucosyl-inner core oligosaccharide lipid A → ADP + core oligosaccharide lipid A + H+ | cytosol | 2.4.1.56 | SEEE1565_RS41140 | -
3-deoxy-D-manno-octulosonic acid transferase | CMP-3-deoxy-D-manno-octulosonate + 2,3,23-Tetrakis(beta-hydroxymyristoyl)-D-glucosaminyl-1,6-beta-D-glucosamine 1,4-bisphosphate → CMP + H+ + KDO-lipid IV(A) | cytosol | 2.4.99.12 | - | -
sedoheptulose 7-phosphate isomerase (reversible) | Sedoheptulose 7-phosphate ⇌ D-Glycero-D-manno-heptose 7-phosphate | cytosol | 5.3.1.- | - | -
D-glycero-D-manno-heptose 7-phosphate kinase | ATP + D-Glycero-D-manno-heptose 7-phosphate → ADP + D-Glycero-D-manno-heptose 1,7-bisphosphate + H+ | cytosol | 2.7.1.167, 2.7.7.70 | - | -
D-glycero-D-manno-heptose 1,7-bisphosphate phosphatase | D-Glycero-D-manno-heptose 1,7-bisphosphate + H2O → D-Glycero-D-manno-heptose 1-phosphate + phosphate | cytosol | 3.1.3.82, 3.1.3.83 | SEEE1565_RS24385 | -
D-glycero-D-manno-hepose 1-phosphate adenyltransferase | ATP + D-Glycero-D-manno-heptose 1-phosphate + H+ → ADP-D-glycero-D-manno-heptose + Diphosphate | cytosol | 2.7.1.167, 2.7.7.70 | - | -
ADP-D-glycero-D-manno-heptose epimerase | ADP-D-glycero-D-manno-heptose → ADP-L-glycero-D-manno-heptose | cytosol | 5.1.3.20 | SEEE1565_RS41120 | -
dTDP-4-dehydrorhamnose reductase, reversible | dTDP-4-dehydro-6-deoxy-L-mannose(2-) + H+ + NADPH ⇌ dTDP-L-rhamnose + NADP+ | cytosol | 1.1.1.133 | SEEE1565_RS25910 | -
UDP-3-O-acetylglucosamine deacetylase | H2O + UDP-3-O-(3-hydroxytetradecanoyl)-N-acetylglucosamine → Acetate + UDP-3-O-(3-hydroxytetradecanoyl)-D-glucosamine | cytosol | 3.5.1.108 | SEEE1565_RS33645 | -
UDP-3-O-(3-hydroxymyristoyl)glucosamine acyltransferase | (R)-3-Hydroxytetradecanoyl-[acyl-carrier protein] + UDP-3-O-(3-hydroxytetradecanoyl)-D-glucosamine → acyl carrier protein + H+ + UDP-2,3-bis(3-hydroxytetradecanoyl)glucosamine | cytosol | 2.3.1.191 | SEEE1565_RS24495 | -
Lipid A disaccaride synthase | 2,3-Bis(3-hydroxytetradecanoyl)-beta-D-glucosaminyl 1-phosphate + UDP-2,3-bis(3-hydroxytetradecanoyl)glucosamine → H+ + Lipid A Disaccharide + UDP | cytosol | 2.4.1.182 | SEEE1565_RS24480 | -
Tetraacyldisaccharide 4kinase | ATP + Lipid A Disaccharide → ADP + H+ + 2,3,23-Tetrakis(beta-hydroxymyristoyl)-D-glucosaminyl-1,6-beta-D-glucosamine 1,4-bisphosphate | cytosol | 2.7.1.130 | SEEE1565_RS27545 | -
UDP-sugar hydrolase | H2O + UDP-2,3-bis(3-hydroxytetradecanoyl)glucosamine → 2 H+ + 2,3-Bis(3-hydroxytetradecanoyl)-beta-D-glucosaminyl 1-phosphate + UMP | cytosol | 3.6.1.45 | SEEE1565_RS44870 | -

Subsystem: Lipopolysaccharide biosynthesis